# Cardiolipin Biosynthesis CL(16:1(9Z)/22:5(7Z,10Z,13Z,16Z,19Z)/20:4(5Z,8Z,11Z,14Z)/22:5(7Z,10Z,13Z,16Z,19Z)) (SMP0093341, PW094362)

Organism: Rattus norvegicus
Category: Metabolic

## Description
Cardiolipin (CL) is an important component of the inner mitochondrial membrane where it constitutes about 20% of the total lipid composition. It is essential for the optimal function of numerous enzymes that are involved in mitochondrial energy metabolism (Wikipedia). Cardiolipin biosynthesis occurs mainly in the mitochondria, but there also exists an alternative synthesis route for CDP-diacylglycerol that takes place in the endoplasmic reticulum. This second route may supplement this pathway. All membrane-localized enzymes are coloured dark green in the image. First, dihydroxyacetone phosphate (or glycerone phosphate) from glycolysis is used by the cytosolic enzyme glycerol-3-phosphate dehydrogenase [NAD(+)] to synthesize sn-glycerol 3-phosphate. Second, the mitochondrial outer membrane enzyme glycerol-3-phosphate acyltransferase esterifies an acyl-group to the sn-1 position of sn-glycerol 3-phosphate to form 1-acyl-sn-glycerol 3-phosphate (lysophosphatidic acid or LPA). Third, the enzyme 1-acyl-sn-glycerol-3-phosphate acyltransferase converts LPA into phosphatidic acid (PA or 1,2-diacyl-sn-glycerol 3-phosphate) by esterifying an acyl-group to the sn-2 position of the glycerol backbone. PA is then transferred to the inner mitochondrial membrane to continue cardiolipin synthesis. Fourth, magnesium-dependent phosphatidate cytidylyltransferase catalyzes the conversion of PA into CDP-diacylglycerol. Fifth, CDP-diacylglycerol--glycerol-3-phosphate 3-phosphatidyltransferase synthesizes phosphatidylglycerophosphate (PGP). Sixth, phosphatidylglycerophosphatase and protein-tyrosine phosphatase dephosphorylates PGP to form phosphatidylglycerol (PG). Last, cardiolipin synthase catalyzes the synthesis of cardiolipin by transferring a phosphatidyl group from a second CDP-diacylglycerol to PG. It requires a divalent metal cation cofactor.

## Reactions
1. NADH + Dihydroxyacetone phosphate + Hydrogen Ion => NAD + Glycerol 3-phosphate; catalysed by Glycerol-3-phosphate dehydrogenase [NAD(+)], cytoplasmic (Gpd1l)
2. Palmitoleyl-CoA + Glycerol 3-phosphate => Coenzyme A + LPA(16:1(9Z)/0:0); catalysed by Glycerol-3-phosphate acyltransferase 2, mitochondrial (Gpat2)
3. Clupanodonoyl-CoA + LPA(16:1(9Z)/0:0) => Coenzyme A + PA(16:1(9Z)/22:5(7Z,10Z,13Z,16Z,19Z)); catalysed by 1-acylglycerol-3-phosphate O-acyltransferase 1
4. Transport: PA(16:1(9Z)/22:5(7Z,10Z,13Z,16Z,19Z)) [Mitochondrial Outer Membrane] => PA(16:1(9Z)/22:5(7Z,10Z,13Z,16Z,19Z)) [Mitochondrial Inner Membrane]
5. PA(16:1(9Z)/22:5(7Z,10Z,13Z,16Z,19Z)) + Cytidine triphosphate => Pyrophosphate + CDP-DG(16:1(9Z)/22:5(7Z,10Z,13Z,16Z,19Z)); catalysed by Phosphatidate cytidylyltransferase (Cds2); EC 2.7.7.41
6. Glycerol 3-phosphate + CDP-DG(16:1(9Z)/22:5(7Z,10Z,13Z,16Z,19Z)) => Cytidine monophosphate + PGP(16:1(9Z)/22:5(7Z,10Z,13Z,16Z,19Z)); catalysed by CDP-diacylglycerol--glycerol-3-phosphate 3-phosphatidyltransferase (Pgs1); EC 2.7.8.5
7. PGP(16:1(9Z)/22:5(7Z,10Z,13Z,16Z,19Z)) + Water => PG(16:1(9Z)/22:5(7Z,10Z,13Z,16Z,19Z)) + Phosphate; catalysed by Phosphatidylglycerophosphatase and protein-tyrosine phosphatase 1 (Ptpmt1)
8. CDP-DG(20:4(5Z,8Z,11Z,14Z)/22:5(7Z,10Z,13Z,16Z,19Z)) + PG(16:1(9Z)/22:5(7Z,10Z,13Z,16Z,19Z)) => Cytidine monophosphate + CL(16:1(9Z)/22:5(7Z,10Z,13Z,16Z,19Z)/20:4(5Z,8Z,11Z,14Z)/22:5(7Z,10Z,13Z,16Z,19Z)); catalysed by Cardiolipin synthase (CMP-forming) (Crls1)

## Linked pathways
Glycolysis via Dihydroxyacetone phosphate

## Proteins
Phosphatidate cytidylyltransferase (Cds2, G3V8W2); Phosphatidylglycerophosphatase and protein-tyrosine phosphatase 1 (Ptpmt1, G3V7B6); CDP-diacylglycerol--glycerol-3-phosphate 3-phosphatidyltransferase (Pgs1, D4A5W8); Cardiolipin synthase (CMP-forming) (Crls1, Q5U2V5); Glycerol-3-phosphate dehydrogenase [NAD(+)] (Gpd1l, D3ZAP9); Glycerol-3-phosphate acyltransferase 2, mitochondrial (Gpat2, D3ZI76); 1-acylglycerol-3-phosphate O-acyltransferase 1

## Metabolites
CDP-DG(16:1(9Z)/22:5(7Z,10Z,13Z,16Z,19Z)); CDP-DG(20:4(5Z,8Z,11Z,14Z)/22:5(7Z,10Z,13Z,16Z,19Z)); CL(16:1(9Z)/22:5(7Z,10Z,13Z,16Z,19Z)/20:4(5Z,8Z,11Z,14Z)/22:5(7Z,10Z,13Z,16Z,19Z)); Clupanodonoyl-CoA; Coenzyme A; Cytidine monophosphate; Cytidine triphosphate; Dihydroxyacetone phosphate; Glycerol 3-phosphate; Hydrogen Ion; LPA(16:1(9Z)/0:0); NAD; NADH; PA(16:1(9Z)/22:5(7Z,10Z,13Z,16Z,19Z)); PG(16:1(9Z)/22:5(7Z,10Z,13Z,16Z,19Z)); PGP(16:1(9Z)/22:5(7Z,10Z,13Z,16Z,19Z)); Palmitoleyl-CoA; Phosphate; Pyrophosphate; Water